# Metabolic pathways - Klebsiella pneumoniae subsp. pneumoniae ATCC 43816 KPPR1 (part 5 of 11)
KEGG pathway kpt01100
Organism: Klebsiella pneumoniae subsp. pneumoniae ATCC 43816 KPPR1 (Prokaryotes > Bacteria > Enterobacteria > Klebsiella)
The steps and any description are KEGG's general ones. This genome's genes are matched to them by orthology.

## Ascorbate degradation, ascorbate => D-xylulose-5P (module M00550, complete in this genome)
(4) L-Xylulose 5-phosphate <=> L-Ribulose 5-phosphate. L-Ribulose 5-phosphate <=> L-Xylulose 5-phosphate (R03244, EC 5.1.3.22). Catalysed by L-ribulose-5-phosphate 3-epimerase: VK055_2873.
(5) L-Ribulose 5-phosphate <=> D-Xylulose 5-phosphate (R05850, EC 5.1.3.4). Catalysed by L-ribulose-5-phosphate 4-epimerase: araD (VK055_2514), ulaF (VK055_2872).

## Galactonate degradation, De Ley-Doudoroff pathway, galactonate => glycerate-3P (module M00552, complete in this genome)
(1) D-Galactonate <=> 2-Dehydro-3-deoxy-D-galactonate. D-Galactonate <=> 2-Dehydro-3-deoxy-D-galactonate + H2O (R03033, EC 4.2.1.6). Catalysed by galactonate dehydratase: dgoD (VK055_3369).
(2) 2-Dehydro-3-deoxy-D-galactonate <=> 2-Dehydro-3-deoxy-6-phospho-D-galactonate. ATP + 2-Dehydro-3-deoxy-D-galactonate <=> ADP + 2-Dehydro-3-deoxy-6-phospho-D-galactonate (R03387, EC 2.7.1.58). Catalysed by 2-dehydro-3-deoxygalactonokinase: dgoK2 (VK055_2641), dgoK (VK055_3367).
(3) 2-Dehydro-3-deoxy-6-phospho-D-galactonate <=> D-Glyceraldehyde 3-phosphate. 2-Dehydro-3-deoxy-6-phospho-D-galactonate <=> Pyruvate + D-Glyceraldehyde 3-phosphate (R01064, EC 4.1.2.21). Catalysed by 2-dehydro-3-deoxyphosphogalactonate aldolase: VK055_2639, dgoA (VK055_3368).
(4) D-Glyceraldehyde 3-phosphate <=> 3-Phospho-D-glyceroyl phosphate. Reaction R01061 (gap, gap2), as in step 6 of module M00001.
(5) 3-Phospho-D-glyceroyl phosphate <=> 3-Phospho-D-glycerate. Reaction R01512 (VK055_4127), as in step 7 of module M00001.

## Galacturonate degradation, bacteria, galacturonate => pyruvate + glyceraldehyde-3P (module M00631, complete in this genome)
(1) D-Galacturonate <=> D-Tagaturonate (R01983, EC 5.3.1.12). Catalysed by glucuronate isomerase: uxaC.
(2) D-Tagaturonate <=> D-Altronate. D-Altronate + NAD+ <=> D-Tagaturonate + NADH + H+ (R02555, EC 1.1.1.58). Catalysed by tagaturonate reductase: uxaB (VK055_0850), uxaB2 (VK055_2633).
(3) D-Altronate <=> 2-Dehydro-3-deoxy-D-gluconate. D-Altronate <=> 2-Dehydro-3-deoxy-D-gluconate + H2O (R01540, EC 4.2.1.7). Catalysed by altronate hydrolase: VK055_3949.
(4) 2-Dehydro-3-deoxy-D-gluconate <=> 2-Dehydro-3-deoxy-6-phospho-D-gluconate. Reaction R01541 (VK055_3556, kdgK), as in step 4 of module M00061.
(5) 2-Dehydro-3-deoxy-6-phospho-D-gluconate <=> Pyruvate + D-Glyceraldehyde 3-phosphate. Reaction R05605 (eda), as in step 5 of module M00061.

## Arginine succinyltransferase pathway, arginine => glutamate (module M00879, complete in this genome)
(1) L-Arginine <=> N2-Succinyl-L-arginine. Succinyl-CoA + L-Arginine <=> CoA + N2-Succinyl-L-arginine (R00832, EC 2.3.1.109). Catalysed by arginine N-succinyltransferase: astA (VK055_1015), astA2 (VK055_1236).
(2) N2-Succinyl-L-arginine <=> N2-Succinyl-L-ornithine. N2-Succinyl-L-arginine + 2 H2O <=> N2-Succinyl-L-ornithine + CO2 + 2 Ammonia (R04189, EC 3.5.3.23). Catalysed by succinylarginine dihydrolase: astB (VK055_1013), astB2 (VK055_1234).
(3) N2-Succinyl-L-ornithine <=> N-Succinyl-L-glutamate 5-semialdehyde. N2-Succinyl-L-ornithine + 2-Oxoglutarate <=> N-Succinyl-L-glutamate 5-semialdehyde + L-Glutamate (R04217, EC 2.6.1.81). Catalysed by succinylornithine aminotransferase: VK055_1016, VK055_1237.
(4) N-Succinyl-L-glutamate 5-semialdehyde <=> N-Succinyl-L-glutamate. N-Succinyl-L-glutamate 5-semialdehyde + NAD+ + H2O <=> N-Succinyl-L-glutamate + NADH + H+ (R05049, EC 1.2.1.71). Catalysed by succinylglutamic semialdehyde dehydrogenase: astD (VK055_1014), astD2 (VK055_1235).
(5) N-Succinyl-L-glutamate <=> L-Glutamate. N-Succinyl-L-glutamate + H2O <=> L-Glutamate + Succinate (R00411, EC 3.5.1.96). Catalysed by succinylglutamate desuccinylase: astE (VK055_1012), astE2 (VK055_1233).

## Molybdenum cofactor biosynthesis, GTP => molybdenum cofactor (module M00880, complete in this genome)
(1) GTP <=> (8S)-3',8-Cyclo-7,8-dihydroguanosine 5'-triphosphate. GTP + S-Adenosyl-L-methionine + Reduced acceptor <=> (8S)-3',8-Cyclo-7,8-dihydroguanosine 5'-triphosphate + 5'-Deoxyadenosine + L-Methionine + Acceptor (R09394, EC 4.1.99.22). Catalysed by GTP 3',8-cyclase: moaA (VK055_1721).
(2) (8S)-3',8-Cyclo-7,8-dihydroguanosine 5'-triphosphate <=> Precursor Z. (8S)-3',8-Cyclo-7,8-dihydroguanosine 5'-triphosphate + H2O <=> Precursor Z + Diphosphate (R11372, EC 4.6.1.17). Catalysed by cyclic pyranopterin monophosphate synthase: moaC (VK055_1719).
(3) Precursor Z <=> Molybdopterin. Precursor Z + 2 Thiocarboxy-[sulfur-carrier protein] <=> Molybdopterin + 2 Sulfur-carrier protein (R09395, EC 2.8.1.12). Catalysed by molybdopterin synthase catalytic subunit: VK055_1717.
(4) Molybdopterin <=> Adenylated molybdopterin. ATP + Molybdopterin <=> Diphosphate + Adenylated molybdopterin (R09726, EC 2.7.7.75). Catalysed by molybdopterin adenylyltransferase: moaB (VK055_1720); molybdopterin adenylyltransferase: mog (VK055_2565).
(5) Adenylated molybdopterin <=> Molybdoenzyme molybdenum cofactor. Adenylated molybdopterin + Molybdate <=> Molybdoenzyme molybdenum cofactor + AMP + H2O (R09735, EC 2.10.1.1). Catalysed by molybdopterin molybdotransferase: VK055_1667.

## Pyrimidine degradation, uracil => 3-hydroxypropanoate (module M00939, complete in this genome)
(1) Uracil <=> (Z)-3-Ureidoacrylate peracid. Uracil + Reduced FMN + Oxygen <=> (Z)-3-Ureidoacrylate peracid + FMN (R09936, EC 1.14.99.46). Catalysed by pyrimidine oxygenase: rutA (VK055_1439); flavin reductase: rutF (VK055_1444).
(2) (Z)-3-Ureidoacrylate peracid <=> (Z)-3-Peroxyaminoacrylate. (Z)-3-Ureidoacrylate peracid + H2O <=> (Z)-3-Peroxyaminoacrylate + Carbamate (R09947, EC 3.5.1.110). Catalysed by ureidoacrylate peracid hydrolase: rutB (VK055_1440).
(3) (Z)-3-Peroxyaminoacrylate <=> Aminoacrylate (R09982). Catalysed by aminoacrylate peracid reductase: rutC (VK055_1441).
(4) Aminoacrylate <=> 3-Oxopropanoate. Aminoacrylate + H2O <=> 3-Oxopropanoate + Ammonia (R09983, EC 3.5.1.-). Catalysed by aminoacrylate hydrolase: rutD (VK055_1442).
(5) 3-Oxopropanoate <=> 3-Hydroxypropanoate. 3-Hydroxypropanoate + NADP+ <=> 3-Oxopropanoate + NADPH + H+ (R09289, EC 1.1.1.-). Catalysed by 3-hydroxypropanoate dehydrogenase: VK055_1443; 3-hydroxy acid dehydrogenase / malonic semialdehyde reductase: VK055_0910.

## Methionine degradation (module M00035, complete in this genome)
(1) L-Methionine <=> S-Adenosyl-L-methionine. Reaction R00177 (metK), as in step 1 of module M00034.
(2) S-Adenosyl-L-methionine <=> S-Adenosyl-L-homocysteine. S-Adenosyl-L-methionine + DNA cytosine <=> S-Adenosyl-L-homocysteine + 5-Methylcytosine in DNA (R04858, EC 2.1.1.37). Catalysed by DNA (cytosine-5)-methyltransferase 1: dcm (VK055_0016), VK055_5150.
(3) S-Adenosyl-L-homocysteine <=> L-Homocysteine. S-Adenosyl-L-homocysteine + H2O <=> Adenosine + L-Homocysteine (R00192, EC 3.13.2.1). Catalysed by adenosylhomocysteinase: VK055_5058.
(4) L-Serine + L-Homocysteine <=> L-Cystathionine. L-Serine + L-Homocysteine <=> L-Cystathionine + H2O (R01290, EC 4.2.1.22). Catalysed by cystathionine beta-synthase: VK055_4066.

## Adenine ribonucleotide biosynthesis, IMP => ADP,ATP (module M00049, complete in this genome)
(1) IMP <=> N6-(1,2-Dicarboxyethyl)-AMP. GTP + IMP + L-Aspartate <=> GDP + Orthophosphate + N6-(1,2-Dicarboxyethyl)-AMP (R01135, EC 6.3.4.4). Catalysed by adenylosuccinate synthase: purA (VK055_2887).
(2) N6-(1,2-Dicarboxyethyl)-AMP <=> AMP. N6-(1,2-Dicarboxyethyl)-AMP <=> Fumarate + AMP (R01083, EC 4.3.2.2). Catalysed by adenylosuccinate lyase: purB.
(3) AMP <=> ADP. ATP + AMP <=> 2 ADP (R00127, EC 2.7.4.3). Catalysed by adenylate kinase: adk (VK055_2093).
(4) ADP <=> ATP. ATP + NDP <=> ADP + Nucleoside triphosphate (R00331, EC 2.7.4.6). Catalysed by nucleoside-diphosphate kinase: ndk.

## Polyamine biosynthesis, arginine => agmatine => putrescine => spermidine (module M00133, complete in this genome)
(1) L-Arginine <=> Agmatine. L-Arginine <=> Agmatine + CO2 (R00566, EC 4.1.1.19). Catalysed by arginine decarboxylase: speA (VK055_4106).
(2) Agmatine <=> Putrescine. Agmatine + H2O <=> Putrescine + Urea (R01157, EC 3.5.3.11). Catalysed by agmatinase: speB (VK055_4107).
(3) New starting compound: S-Adenosyl-L-methionine <=> S-Adenosylmethioninamine. Reaction R00178 (speD), as in step 2 of module M00034.
(4) S-Adenosylmethioninamine + Putrescine <=> Spermidine. Reaction R01920 (speE), as in step 3 of module M00034.

## CMP-KDO biosynthesis, ribulose-5P => CMP-KDO (module M00063, complete in this genome)
(1) D-Ribulose 5-phosphate <=> D-Arabinose 5-phosphate. D-Arabinose 5-phosphate <=> D-Ribulose 5-phosphate (R01530, EC 5.3.1.13). Catalysed by arabinose-5-phosphate isomerase: VK055_3870.
(2) D-Arabinose 5-phosphate <=> 3-Deoxy-D-manno-octulosonate 8-phosphate. 3-Deoxy-D-manno-octulosonate 8-phosphate + Orthophosphate <=> Phosphoenolpyruvate + D-Arabinose 5-phosphate + H2O (R03254, EC 2.5.1.55). Catalysed by 2-dehydro-3-deoxyphosphooctonate aldolase (KDO 8-P synthase): kdsA (VK055_0220).
(3) 3-Deoxy-D-manno-octulosonate 8-phosphate <=> 3-Deoxy-D-manno-octulosonate. 3-Deoxy-D-manno-octulosonate 8-phosphate + H2O <=> 3-Deoxy-D-manno-octulosonate + Orthophosphate (R03350, EC 3.1.3.45). Catalysed by 3-deoxy-D-manno-octulosonate 8-phosphate phosphatase (KDO 8-P phosphatase): yrbI (VK055_3869).
(4) 3-Deoxy-D-manno-octulosonate <=> CMP-3-deoxy-D-manno-octulosonate. CTP + 3-Deoxy-D-manno-octulosonate <=> Diphosphate + CMP-3-deoxy-D-manno-octulosonate (R03351, EC 2.7.7.38). Catalysed by 3-deoxy-manno-octulosonate cytidylyltransferase (CMP-KDO synthetase): kdsB (VK055_1539).

## Histidine degradation, histidine => N-formiminoglutamate => glutamate (module M00045, complete in this genome)
(1) L-Histidine <=> Urocanate. L-Histidine <=> Urocanate + Ammonia (R01168, EC 4.3.1.3). Catalysed by histidine ammonia-lyase: hutH (VK055_1735).
(2) Urocanate <=> 4-Imidazolone-5-propanoate. 4-Imidazolone-5-propanoate <=> Urocanate + H2O (R02914, EC 4.2.1.49). Catalysed by urocanate hydratase: hutU (VK055_1736).
(3) 4-Imidazolone-5-propanoate <=> N-Formimino-L-glutamate. 4-Imidazolone-5-propanoate + H2O <=> N-Formimino-L-glutamate (R02288, EC 3.5.2.7). Catalysed by imidazolonepropionase: hutI (VK055_1739).
(4) N-Formimino-L-glutamate <=> N-Formyl-L-glutamate. Reaction R02286. No gene is listed for this step.
(5) N-Formyl-L-glutamate <=> L-Glutamate. Reaction R00525. No gene is listed for this step.
- Alternative to steps 4-5: N-Formimino-L-glutamate <=> L-Glutamate. N-Formimino-L-glutamate + H2O <=> L-Glutamate + Formamide (R02285, EC 3.5.3.8). Catalysed by formiminoglutamase: hutG (VK055_1738).

## Assimilatory sulfate reduction, sulfate => H2S (module M00176, complete in this genome)
(1) Sulfate <=> Adenylyl sulfate. ATP + Sulfate <=> Diphosphate + Adenylyl sulfate (R00529, EC 2.7.7.4). Catalysed by sulfate adenylyltransferase subunit 1: cysN (VK055_4403); sulfate adenylyltransferase subunit 2: cysD (VK055_4402).
(2) Adenylyl sulfate <=> 3'-Phosphoadenylyl sulfate. ATP + Adenylyl sulfate <=> ADP + 3'-Phosphoadenylyl sulfate (R00509, EC 2.7.1.25). Catalysed by adenylylsulfate kinase: cysC (VK055_4404).
(3) 3'-Phosphoadenylyl sulfate <=> Sulfite. Thioredoxin + 3'-Phosphoadenylyl sulfate <=> Thioredoxin disulfide + Sulfite + Adenosine 3',5'-bisphosphate (R02021, EC 1.8.4.8). Catalysed by phosphoadenosine phosphosulfate reductase: cysH (VK055_4399).
(4) Sulfite <=> Hydrogen sulfide. Hydrogen sulfide + 3 NADP+ + 3 H2O <=> Sulfite + 3 NADPH + 3 H+ (R00858, EC 1.8.1.2). Catalysed by sulfite reductase (NADPH) flavoprotein alpha-component: VK055_4397; sulfite reductase (NADPH) hemoprotein beta-component: cysI (VK055_4398).

## Glycine cleavage system (module M00621, complete in this genome)
(1) Glycine + Lipoylprotein <=> [Protein]-S8-aminomethyldihydrolipoyllysine + CO2 (R03425, EC 1.4.4.2). Catalysed by glycine cleavage system P protein (glycine dehydrogenase): gcvP (VK055_4144).
(2) [Protein]-S8-aminomethyldihydrolipoyllysine + Tetrahydrofolate <=> Dihydrolipoylprotein + 5,10-Methylenetetrahydrofolate + Ammonia (R04125, EC 2.1.2.10). Catalysed by glycine cleavage system T protein (aminomethyltransferase): gcvT (VK055_4142).
(3) Dihydrolipoylprotein <=> Lipoylprotein. Dihydrolipoylprotein + NAD+ <=> Lipoylprotein + NADH + H+ (R03815, EC 1.8.1.4). Catalysed by dihydrolipoyl dehydrogenase: lpdA, lpdA2.
(4) From the substrate of step 2: Glycine + Tetrahydrofolate <=> Ammonia + 5,10-Methylenetetrahydrofolate. Glycine + Tetrahydrofolate + NAD+ <=> 5,10-Methylenetetrahydrofolate + Ammonia + CO2 + NADH + H+ (R01221, EC 1.4.1.27). Catalysed by glycine cleavage system P protein (glycine dehydrogenase): gcvP; dihydrolipoyl dehydrogenase: lpdA, lpdA2; glycine cleavage system T protein (aminomethyltransferase): gcvT; glycine cleavage system H protein: gcvH (VK055_4143).

## Galactose degradation, Leloir pathway, galactose => alpha-D-glucose-1P (module M00632, complete in this genome)
(1) D-Galactose <=> alpha-D-Galactose (R10619, EC 5.1.3.3). Catalysed by aldose 1-epimerase: galM (VK055_1766).
(2) alpha-D-Galactose <=> alpha-D-Galactose 1-phosphate. ATP + alpha-D-Galactose <=> ADP + alpha-D-Galactose 1-phosphate (R01092, EC 2.7.1.6). Catalysed by galactokinase: galK (VK055_1765).
(3) alpha-D-Galactose 1-phosphate + UDP-glucose <=> UDP-alpha-D-galactose + D-Glucose 1-phosphate. UDP-glucose + alpha-D-Galactose 1-phosphate <=> D-Glucose 1-phosphate + UDP-alpha-D-galactose (R00955, EC 2.7.7.12). Catalysed by UDPglucose--hexose-1-phosphate uridylyltransferase: galT (VK055_1764).
(4) UDP-alpha-D-galactose <=> UDP-glucose. UDP-glucose <=> UDP-alpha-D-galactose (R00291, EC 5.1.3.2). Catalysed by UDP-glucose 4-epimerase: galE (VK055_1763).

## Catechol ortho-cleavage, catechol => 3-oxoadipate (module M00568, complete in this genome)
(1) Catechol <=> cis,cis-Muconate. Catechol + Oxygen <=> cis,cis-Muconate (R00817, EC 1.13.11.1). Catalysed by catechol 1,2-dioxygenase: catA (VK055_0610).
(2) cis,cis-Muconate <=> (S)-5-Oxo-2,5-dihydrofuran-2-acetate (R06989, EC 5.5.1.1). Catalysed by muconate cycloisomerase: catB (VK055_0608).
(3) (S)-5-Oxo-2,5-dihydrofuran-2-acetate <=> 2-Oxo-2,3-dihydrofuran-5-acetate (R06990, EC 5.3.3.4). Catalysed by muconolactone D-isomerase: catC (VK055_0609).
(4) 2-Oxo-2,3-dihydrofuran-5-acetate <=> 3-Oxoadipate. 2-Oxo-2,3-dihydrofuran-5-acetate + H2O <=> 3-Oxoadipate (R02991, EC 3.1.1.24). Catalysed by 3-oxoadipate enol-lactonase: pcaD (VK055_0961).

## Leucine biosynthesis, 2-oxoisovalerate => 2-oxoisocaproate (module M00432, complete in this genome)
(1) 3-Methyl-2-oxobutanoic acid + Acetyl-CoA <=> alpha-Isopropylmalate. alpha-Isopropylmalate + CoA <=> Acetyl-CoA + 3-Methyl-2-oxobutanoic acid + H2O (R01213, EC 2.3.3.13). Catalysed by 2-isopropylmalate synthase: leuA (VK055_2493), leuA2 (VK055_4499).
(2) alpha-Isopropylmalate => (2R,3S)-3-Isopropylmalate. alpha-Isopropylmalate <=> 2-Isopropylmaleate + H2O (R03968, EC 4.2.1.33). Catalysed by 3-isopropylmalate/(R)-2-methylmalate dehydratase large subunit: leuC (VK055_2495); 3-isopropylmalate/(R)-2-methylmalate dehydratase small subunit: leuD (VK055_2496). Then: (2R,3S)-3-Isopropylmalate <=> 2-Isopropylmaleate + H2O (R04001, EC 4.2.1.33). Catalysed by 3-isopropylmalate/(R)-2-methylmalate dehydratase large subunit: leuC; 3-isopropylmalate/(R)-2-methylmalate dehydratase small subunit: leuD.
(3) (2R,3S)-3-Isopropylmalate <=> 4-Methyl-2-oxopentanoate. (2R,3S)-3-Isopropylmalate + NAD+ <=> (2S)-2-Isopropyl-3-oxosuccinate + NADH + H+ (R04426, EC 1.1.1.85). Catalysed by 3-isopropylmalate dehydrogenase: leuB (VK055_2494). Then: 4-Methyl-2-oxopentanoate + CO2 <=> (2S)-2-Isopropyl-3-oxosuccinate (R01652). Non-enzymatic.

## Fatty acid biosynthesis, initiation (module M00082, complete in this genome)
(1) Acetyl-CoA <=> Malonyl-CoA. ATP + Acetyl-CoA + HCO3- <=> ADP + Orthophosphate + Malonyl-CoA (R00742, EC 6.4.1.2). Catalysed by acetyl-CoA carboxylase, biotin carboxylase subunit: accC (VK055_3811); acetyl-CoA carboxylase carboxyl transferase subunit alpha: accA (VK055_2367); acetyl-CoA carboxylase carboxyl transferase subunit beta: accD (VK055_4807); acetyl-CoA carboxylase biotin carboxyl carrier protein: accB (VK055_3812).
(2) Malonyl-CoA <=> Malonyl-[acyl-carrier protein]. Malonyl-CoA + Acyl-carrier protein <=> CoA + Malonyl-[acyl-carrier protein] (R01626, EC 2.3.1.39). Catalysed by [acyl-carrier-protein] S-malonyltransferase: fabD (VK055_1375).
(3) From the substrate of step 1: Acetyl-CoA <=> Acetyl-[acyl-carrier protein]. Reaction R01624. No gene is listed for this step.
(4) Acetyl-[acyl-carrier protein] + Malonyl-[acyl-carrier protein] <=> Acetoacetyl-[acp]. Reaction R04355 (fabB, fabF2, fabF), as in step 1 of module M00083.
- Alternative to steps 3-4: Acetyl-CoA + Malonyl-[acyl-carrier protein] <=> Acetoacetyl-[acp]. Acetyl-CoA + Malonyl-[acyl-carrier protein] <=> Acetoacetyl-[acp] + CoA + CO2 (R10707, EC 2.3.1.180). Catalysed by 3-oxoacyl-[acyl-carrier-protein] synthase III: fabH (VK055_1376).

## Pyruvate oxidation, pyruvate => acetyl-CoA (module M00307, complete in this genome)
(1) Pyruvate + Thiamin diphosphate => 2-(alpha-Hydroxyethyl)thiamine diphosphate. Pyruvate + Thiamin diphosphate <=> 2-(alpha-Hydroxyethyl)thiamine diphosphate + CO2 (R00014, EC 1.2.4.1, 2.2.1.6). Catalysed by pyruvate dehydrogenase E1 component: aceE (VK055_2452); acetolactate synthase I/II/III large subunit: alsS, ilvB, ilvB3, ilvB2, VK055_4122, VK055_4429; acetolactate synthase I/III small subunit: ilvN, ilvN2; acetolactate synthase II small subunit: VK055_3207.
(2) 2-(alpha-Hydroxyethyl)thiamine diphosphate + Enzyme N6-(lipoyl)lysine <=> [Dihydrolipoyllysine-residue acetyltransferase] S-acetyldihydrolipoyllysine + Thiamin diphosphate (R03270, EC 1.2.4.1). Catalysed by pyruvate dehydrogenase E1 component: aceE.
(3) [Dihydrolipoyllysine-residue acetyltransferase] S-acetyldihydrolipoyllysine => Acetyl-CoA + Enzyme N6-(dihydrolipoyl)lysine. Acetyl-CoA + Enzyme N6-(dihydrolipoyl)lysine <=> CoA + [Dihydrolipoyllysine-residue acetyltransferase] S-acetyldihydrolipoyllysine (R02569, EC 2.3.1.12). Catalysed by pyruvate dehydrogenase E2 component (dihydrolipoyllysine-residue acetyltransferase): VK055_2295, aceF (VK055_2451).
- Alternative to steps 1-3: Pyruvate <=> Acetyl-CoA. Pyruvate + CoA + NAD+ <=> Acetyl-CoA + CO2 + NADH + H+ (R00209, EC 1.2.1.104). Catalysed by pyruvate dehydrogenase E1 component: aceE; dihydrolipoyl dehydrogenase: lpdA, lpdA2; pyruvate dehydrogenase E2 component (dihydrolipoyllysine-residue acetyltransferase): VK055_2295, aceF. Alternatively: 2 Reduced ferredoxin + Acetyl-CoA + CO2 + 2 H+ <=> 2 Oxidized ferredoxin + Pyruvate + CoA (R01196, EC 1.2.7.1). Catalysed by pyruvate-ferredoxin/flavodoxin oxidoreductase: nifJ (VK055_1056). Alternatively: Pyruvate + CoA + Oxidized flavodoxin <=> Acetyl-CoA + CO2 + Reduced flavodoxin (R10866, EC 1.2.8.1). Catalysed by pyruvate-ferredoxin/flavodoxin oxidoreductase: nifJ.
(4) Enzyme N6-(dihydrolipoyl)lysine <=> Enzyme N6-(lipoyl)lysine. Reaction R07618 (lpdA, lpdA2), as in step 6 of module M00009.

## Glycogen biosynthesis, glucose-1P => glycogen/starch (module M00854, complete in this genome)
(1) D-Glucose 1-phosphate <=> UDP-glucose. UTP + D-Glucose 1-phosphate <=> Diphosphate + UDP-glucose (R00289, EC 2.7.7.9). Catalysed by UTP--glucose-1-phosphate uridylyltransferase: galU (VK055_0250), galF (VK055_5012).
(2) UDP-glucose <=> Amylose. Reaction R00292. No gene is listed for this step.
(3) From the substrate of step 1: D-Glucose 1-phosphate <=> ADP-glucose. ATP + D-Glucose 1-phosphate <=> Diphosphate + ADP-glucose (R00948, EC 2.7.7.27). Catalysed by glucose-1-phosphate adenylyltransferase: glgC (VK055_3675).
(4) ADP-glucose <=> Amylose. ADP-glucose + Amylose <=> ADP + Amylose (R02421, EC 2.4.1.21). Catalysed by starch synthase: glgA (VK055_3676).
(5) Amylose <=> Starch (R02110, EC 2.4.1.18). Catalysed by 1,4-alpha-glucan branching enzyme: glgB (VK055_3673).

## Lipoic acid biosynthesis, plants and bacteria, octanoyl-ACP => dihydrolipoyl-E2/H (module M00881, complete in this genome)
(1) Octanoyl-[acp] <=> [Lipoyl-carrier protein E2]-N6-octanoyl-L-lysine. Octanoyl-[acp] + Lipoyl-carrier protein E2 <=> [Lipoyl-carrier protein E2]-N6-octanoyl-L-lysine + Acyl-carrier protein (R12427, EC 2.3.1.181). Catalysed by lipoyl(octanoyl) transferase: lipB (VK055_1870).
(2) [Lipoyl-carrier protein E2]-N6-octanoyl-L-lysine <=> Enzyme N6-(dihydrolipoyl)lysine. [Lipoyl-carrier protein E2]-N6-octanoyl-L-lysine + [Fe-S] cluster scaffold protein carrying a [4Fe-4S]2+ cluster + 2 S-Adenosyl-L-methionine + 2 Reduced [2Fe-2S] ferredoxin + 8 H+ <=> Enzyme N6-(dihydrolipoyl)lysine + [Fe-S] cluster scaffold protein + 2 Hydrogen sulfide + 4 Fe2+ + 2 L-Methionine + 2 5'-Deoxyadenosine + 2 Oxidized [2Fe-2S] ferredoxin (R12423, EC 2.8.1.8). Catalysed by lipoyl synthase: lipA (VK055_1872).
(3) From the substrate of step 1: Octanoyl-[acp] <=> [Glycine cleavage system H]-N6-octanoyl-L-lysine. Octanoyl-[acp] + Glycine cleavage system H <=> [Glycine cleavage system H]-N6-octanoyl-L-lysine + Acyl-carrier protein (R12428, EC 2.3.1.181). Catalysed by lipoyl(octanoyl) transferase: lipB.
(4) [Glycine cleavage system H]-N6-octanoyl-L-lysine <=> Dihydrolipoylprotein. [Glycine cleavage system H]-N6-octanoyl-L-lysine + [Fe-S] cluster scaffold protein carrying a [4Fe-4S]2+ cluster + 2 S-Adenosyl-L-methionine + 2 Reduced [2Fe-2S] ferredoxin + 8 H+ <=> Dihydrolipoylprotein + [Fe-S] cluster scaffold protein + 2 Hydrogen sulfide + 4 Fe2+ + 2 L-Methionine + 2 5'-Deoxyadenosine + 2 Oxidized [2Fe-2S] ferredoxin (R12424, EC 2.8.1.8). Catalysed by lipoyl synthase: lipA.

## Thiamine salvage pathway, HMP/HET => TMP (module M00899, complete in this genome)
(1) 5-(2-Hydroxyethyl)-4-methylthiazole <=> 4-Methyl-5-(2-phosphooxyethyl)thiazole. ATP + 5-(2-Hydroxyethyl)-4-methylthiazole <=> ADP + 4-Methyl-5-(2-phosphooxyethyl)thiazole (R04448, EC 2.7.1.50). Catalysed by hydroxyethylthiazole kinase: thiM (VK055_4975).
(2) New starting compound: 4-Amino-5-hydroxymethyl-2-methylpyrimidine <=> 4-Amino-2-methyl-5-(phosphooxymethyl)pyrimidine. ATP + 4-Amino-5-hydroxymethyl-2-methylpyrimidine <=> ADP + 4-Amino-2-methyl-5-(phosphooxymethyl)pyrimidine (R03471, EC 2.7.1.49). Catalysed by hydroxymethylpyrimidine/phosphomethylpyrimidine kinase: thiD.
(3) 4-Amino-2-methyl-5-(phosphooxymethyl)pyrimidine <=> 4-Amino-5-hydroxymethyl-2-methylpyrimidine diphosphate. Reaction R04509 (thiD), as in step 7 of module M00127.
(4) 4-Amino-5-hydroxymethyl-2-methylpyrimidine diphosphate + 4-Methyl-5-(2-phosphooxyethyl)thiazole <=> Thiamin monophosphate. 4-Amino-5-hydroxymethyl-2-methylpyrimidine diphosphate + 4-Methyl-5-(2-phosphooxyethyl)thiazole <=> Diphosphate + Thiamin monophosphate (R03223, EC 2.5.1.3). Catalysed by thiamine-phosphate pyrophosphorylase: thiE.

## dTDP-D-Fuc4NAc biosynthesis, Glc-1P => dTDP-D-Fuc4NAc (module M01025, complete in this genome)
(1) D-Glucose 1-phosphate <=> dTDP-glucose. dTTP + D-Glucose 1-phosphate <=> Diphosphate + dTDP-glucose (R02328, EC 2.7.7.24). Catalysed by glucose-1-phosphate thymidylyltransferase: rfbA (VK055_3186).
(2) dTDP-glucose <=> dTDP-4-oxo-6-deoxy-D-glucose. dTDP-glucose <=> dTDP-4-oxo-6-deoxy-D-glucose + H2O (R06513, EC 4.2.1.46). Catalysed by dTDP-glucose 4,6-dehydratase: rfbB (VK055_3187).
(3) dTDP-4-oxo-6-deoxy-D-glucose <=> dTDP-4-amino-4,6-dideoxy-D-galactose. dTDP-4-amino-4,6-dideoxy-D-galactose + 2-Oxoglutarate <=> dTDP-4-oxo-6-deoxy-D-glucose + L-Glutamate (R04438, EC 2.6.1.59). Catalysed by dTDP-4-amino-4,6-dideoxygalactose transaminase: wecE (VK055_3184).
(4) dTDP-4-amino-4,6-dideoxy-D-galactose <=> dTDP-4-acetamido-4,6-dideoxy-alpha-D-galactose. Acetyl-CoA + dTDP-4-amino-4,6-dideoxy-D-galactose <=> CoA + dTDP-4-acetamido-4,6-dideoxy-alpha-D-galactose (R10142, EC 2.3.1.210). Catalysed by dTDP-4-amino-4,6-dideoxy-D-galactose acyltransferase: wecD (VK055_3185).

## Serine biosynthesis, glycerate-3P => serine (module M00020, complete in this genome)
(1) 3-Phospho-D-glycerate <=> 3-Phosphonooxypyruvate. 3-Phospho-D-glycerate + NAD+ <=> 3-Phosphonooxypyruvate + NADH + H+ (R01513, EC 1.1.1.95). Catalysed by D-3-phosphoglycerate dehydrogenase / 2-oxoglutarate reductase: gyaR (VK055_0864), VK055_1897, VK055_2302, serA (VK055_4135).
(2) 3-Phosphonooxypyruvate <=> O-Phospho-L-serine. O-Phospho-L-serine + 2-Oxoglutarate <=> 3-Phosphonooxypyruvate + L-Glutamate (R04173, EC 2.6.1.52). Catalysed by phosphoserine aminotransferase: serC.
(3) O-Phospho-L-serine <=> L-Serine. O-Phospho-L-serine + H2O <=> L-Serine + Orthophosphate (R00582, EC 3.1.3.3). Catalysed by phosphoserine phosphatase: serB (VK055_2588).

## Phenylalanine biosynthesis, chorismate => phenylpyruvate => phenylalanine (module M00024, complete in this genome)
(1) Chorismate <=> Prephenate (R01715, EC 5.4.99.5). Catalysed by chorismate mutase / prephenate dehydratase: pheA (VK055_4579); chorismate mutase / prephenate dehydrogenase: VK055_4578.
(2) Prephenate <=> Phenylpyruvate. Prephenate <=> Phenylpyruvate + H2O + CO2 (R01373, EC 4.2.1.51, 4.2.1.91). Catalysed by cyclohexadienyl dehydratase: VK055_4539; chorismate mutase / prephenate dehydratase: pheA.
(3) Phenylpyruvate <=> L-Phenylalanine. L-Phenylalanine + 2-Oxoglutarate <=> Phenylpyruvate + L-Glutamate (R00694, EC 2.6.1.1, 2.6.1.57, 2.6.1.9). Catalysed by aspartate aminotransferase: aspC (VK055_1528); histidinol-phosphate aminotransferase: hisC; aromatic-amino-acid transaminase: tyrB, tyrB2.

## Tyrosine biosynthesis, chorismate => HPP => tyrosine (module M00025, complete in this genome)
(1) Chorismate <=> Prephenate. Reaction R01715 (pheA, VK055_4578), as in step 1 of module M00024.
(2) Prephenate <=> 3-(4-Hydroxyphenyl)pyruvate. Prephenate + NAD+ <=> 3-(4-Hydroxyphenyl)pyruvate + CO2 + NADH + H+ (R01728, EC 1.3.1.12). Catalysed by chorismate mutase / prephenate dehydrogenase: VK055_4578.
(3) 3-(4-Hydroxyphenyl)pyruvate <=> L-Tyrosine. L-Tyrosine + 2-Oxoglutarate <=> 3-(4-Hydroxyphenyl)pyruvate + L-Glutamate (R00734, EC 2.6.1.1, 2.6.1.57, 2.6.1.9). Catalysed by aspartate aminotransferase: aspC; histidinol-phosphate aminotransferase: hisC; aromatic-amino-acid transaminase: tyrB, tyrB2.

## Proline biosynthesis, glutamate => proline (module M00015, complete in this genome)
(1) L-Glutamate <=> L-Glutamyl 5-phosphate. ATP + L-Glutamate <=> ADP + L-Glutamyl 5-phosphate (R00239, EC 2.7.2.11). Catalysed by glutamate 5-kinase: proB (VK055_2280).
(2) L-Glutamyl 5-phosphate <=> L-Glutamate 5-semialdehyde. L-Glutamate 5-semialdehyde + Orthophosphate + NADP+ <=> L-Glutamyl 5-phosphate + NADPH + H+ (R03313, EC 1.2.1.41). Catalysed by glutamate-5-semialdehyde dehydrogenase: proA (VK055_2281).
(3) L-Glutamate 5-semialdehyde <=> (S)-1-Pyrroline-5-carboxylate. L-Glutamate 5-semialdehyde <=> (S)-1-Pyrroline-5-carboxylate + H2O (R03314). Non-enzymatic.
(4) (S)-1-Pyrroline-5-carboxylate <=> L-Proline. L-Proline + NADP+ <=> (S)-1-Pyrroline-5-carboxylate + NADPH + H+ (R01251, EC 1.5.1.2). Catalysed by pyrroline-5-carboxylate reductase: proC (VK055_2227).

## Betaine biosynthesis, choline => betaine (module M00555, complete in this genome)
(1) Choline <=> Betaine aldehyde. Choline + Acceptor <=> Betaine aldehyde + Reduced acceptor (R01025, EC 1.1.99.1). Catalysed by choline dehydrogenase: betA (VK055_1953).
(2) Betaine aldehyde <=> Betaine. Betaine aldehyde + NAD+ + H2O <=> Betaine + NADH + 2 H+ (R02565, EC 1.2.1.8). Catalysed by betaine-aldehyde dehydrogenase: betB (VK055_1952). Alternatively: Betaine aldehyde + NADP+ + H2O <=> Betaine + NADPH + 2 H+ (R02566, EC 1.2.1.8). Catalysed by betaine-aldehyde dehydrogenase: betB.

## Assimilatory nitrate reduction, nitrate => ammonia (module M00531, complete in this genome)
(1) Nitrate <=> Nitrite. Nitrite + Acceptor + H2O <=> Nitrate + Reduced acceptor (R00798, EC 1.7.99.-). Catalysed by nitrate reductase / nitrite oxidoreductase, alpha subunit: VK055_0238, VK055_0603; nitrate reductase / nitrite oxidoreductase, beta subunit: narH (VK055_0239), narH2 (VK055_0602); assimilatory nitrate reductase catalytic subunit: VK055_0232; nitrate reductase gamma subunit: narI (VK055_0242), narI2 (VK055_0600).
(2) Nitrite <=> Ammonia. Ammonia + 3 NAD+ + 2 H2O <=> Nitrite + 3 NADH + 3 H+ (R00787, EC 1.7.1.15, 1.7.1.4). Catalysed by nitrite reductase [NAD(P)H]: nirD (VK055_0231); nitrite reductase (NADH) large subunit: nirB (VK055_3718); nitrite reductase (NADH) small subunit: nirD2 (VK055_3717). Alternatively: Ammonia + 3 NADP+ + 2 H2O <=> Nitrite + 3 NADPH + 3 H+ (R00789, EC 1.7.1.4). Catalysed by nitrite reductase [NAD(P)H]: nirD.

## Phosphatidylethanolamine (PE) biosynthesis, PA => PS => PE (module M00093, complete in this genome)
(1) Phosphatidate <=> CDP-diacylglycerol. CTP + Phosphatidate <=> Diphosphate + CDP-diacylglycerol (R01799, EC 2.7.7.41). Catalysed by phosphatidate cytidylyltransferase: VK055_2377.
(2) CDP-diacylglycerol <=> Phosphatidylserine. CDP-diacylglycerol + L-Serine <=> CMP + Phosphatidylserine (R01800, EC 2.7.8.8). Catalysed by CDP-diacylglycerol---serine O-phosphatidyltransferase: pssA (VK055_4593).
(3) Phosphatidylserine <=> Phosphatidylethanolamine. Phosphatidylserine <=> Phosphatidylethanolamine + CO2 (R02055, EC 4.1.1.65). Catalysed by phosphatidylserine decarboxylase: psd (VK055_2908).

## Arginine biosynthesis, ornithine => arginine (module M00844, complete in this genome)
(1) Carbamoyl phosphate + L-Ornithine <=> L-Citrulline. Carbamoyl phosphate + L-Ornithine <=> Orthophosphate + L-Citrulline (R01398, EC 2.1.3.3). Catalysed by ornithine carbamoyltransferase: argF (VK055_2800).
(2) L-Citrulline + L-Aspartate <=> N-(L-Arginino)succinate. ATP + L-Citrulline + L-Aspartate <=> AMP + Diphosphate + N-(L-Arginino)succinate (R01954, EC 6.3.4.5). Catalysed by argininosuccinate synthase: argG (VK055_3898).
(3) N-(L-Arginino)succinate <=> L-Arginine + Fumarate. N-(L-Arginino)succinate <=> Fumarate + L-Arginine (R01086, EC 4.3.2.1). Catalysed by argininosuccinate lyase: argH (VK055_3227).

## GDP-Man biosynthesis, Fru-6P => GDP-Man (module M01000, complete in this genome)
(1) D-Fructose 6-phosphate <=> D-Mannose 6-phosphate. D-Mannose 6-phosphate <=> D-Fructose 6-phosphate (R00772, EC 5.3.1.8). Catalysed by mannose-6-phosphate isomerase: manA (VK055_0991).
(2) D-Mannose 6-phosphate <=> D-Mannose 1-phosphate (R01818, EC 5.4.2.8). Catalysed by phosphomannomutase: manB (VK055_5028).
(3) D-Mannose 1-phosphate <=> GDP-mannose. GTP + D-Mannose 1-phosphate <=> Diphosphate + GDP-mannose (R00885, EC 2.7.7.13). Catalysed by mannose-1-phosphate guanylyltransferase: manC (VK055_5027).

## Cysteine biosynthesis, serine => cysteine (module M00021, complete in this genome)
(1) L-Serine <=> O-Acetyl-L-serine. L-Serine + Acetyl-CoA <=> O-Acetyl-L-serine + CoA (R00586, EC 2.3.1.30). Catalysed by serine O-acetyltransferase: cysE (VK055_3519).
(2) O-Acetyl-L-serine + Hydrogen sulfide <=> L-Cysteine. O-Acetyl-L-serine + Hydrogen sulfide <=> L-Cysteine + Acetate (R00897, EC 2.5.1.47). Catalysed by cysteine synthase: VK055_2143, cysK (VK055_4750).

## C10-C20 isoprenoid biosynthesis, bacteria (module M00364, complete in this genome)
(1) Dimethylallyl diphosphate + Isopentenyl diphosphate <=> Geranyl diphosphate. Dimethylallyl diphosphate + Isopentenyl diphosphate <=> Diphosphate + Geranyl diphosphate (R01658, EC 2.5.1.1). Catalysed by farnesyl diphosphate synthase: ispA (VK055_2181).
